dipicolinate biosynthesis in an organism or community that the file does not name
Subsystem of R_gnavus (DriesClose/Validation-PaRMMoSaHN), a genome-scale metabolic model of an organism or community that the file does not name. It holds 3 reactions and 3 genes.

1. ATP:L-aspartate 4-phosphotransferase (rxn00337_c0), EC 2.7.2.4
   ATP + L-Aspartate <=> ADP + 4-Phospho-L-aspartate  (cytosol)
   Genes: BPNJPA_10380

2. L-Aspartate-4-semialdehyde:NADP+ oxidoreductase (phosphorylating) (rxn01643_c0), EC 1.2.1.11
   Phosphate + NADP + L-Aspartate4-semialdehyde <=> H+ + NADPH + 4-Phospho-L-aspartate  (cytosol)
   Genes: BPNJPA_05035

3. L-Aspartate-4-semialdehyde hydro-lyase (adding pyruvate and cyclizing) (rxn01644_c0), EC 4.3.3.7, 4.2.1.52
   Pyruvate + L-Aspartate4-semialdehyde => H2O + H+ + (2S,4S)-4-Hydroxy-2,3,4,5-tetrahydrodipicolinate  (cytosol)
   Genes: BPNJPA_10430